One subsystem of Path2Models BMID000000141006, a genome-scale metabolic model of Escherichia coli O157:H7 str. EDL933: 4 reactions and 4 genes.
The model assigns no subsystems; reactions are grouped by the KEGG pathway of their KEGG reaction, so a group may be only a fragment of its pathway. Arrows are two-way because the pipeline did not curate directions.

1. ATP:D-glucose 6-phosphotransferase, EC 2.7.1.1, 2.7.1.2
   H(+) + beta-D-glucose 6-phosphate(2-) + ADP <=> ATP + D-glucopyranose  (intracellular)
   Genes: Z3654
   KEGG R00299

2. dTDPglucose 4,6-hydro-lyase, EC 4.2.1.46
   H2O + dTDP-4-dehydro-6-deoxy-alpha-D-glucose <=> dTDP-alpha-D-glucose  (intracellular)
   Genes: Z5299
   KEGG R06513

3. dTTP:alpha-D-glucose-1-phosphate thymidylyltransferase, EC 2.7.7.24, 2.7.7.33
   H(+) + diphosphate(3-) + dTDP-alpha-D-glucose <=> H(+) + dTTP(3-) + alpha-D-glucose 1-phosphate(2-)  (intracellular)
   Genes: Z5300
   KEGG R02328

4. alpha-D-Glucose 1-phosphate 1,6-phosphomutase, EC 5.4.2.2, 5.4.2.5
   beta-D-glucose 6-phosphate(2-) <=> alpha-D-glucose 1-phosphate(2-)  (intracellular)
   Genes: Z0837
   KEGG R08639

Subsystem: Streptomycin biosynthesis